De Novo Triacylglycerol Biosynthesis TG(18:0/22:0/20:2(11Z,14Z)) (SMP0033021, PW033923)

Organism: Homo sapiens
Category: Metabolite Pathway / Metabolic

Summary:
A triglyceride (TG, triacylglycerol, TAG, or triacylglyceride) is an ester derived from glycerol and three fatty acids. Triglycerides are the main constituents of body fat in humans and other animals, as well as vegetable fat. They are also present in the blood to enable the bidirectional transference of adipose fat and blood glucose from the liver, and are a major component of human skin oils. (Wikipedia) De novo biosynthesis of triglycerides is also known as the phosphatidic acid pathway, and it is mainly associated with the liver and adipose tissue. All membrane-localized enzymes are coloured dark green in the image. First, dihydroxyacetone phosphate (or glycerone phosphate) from glycolysis is used by the cytosolic enzyme glycerol-3-phosphate dehydrogenase [NAD(+)] to synthesize sn-glycerol 3-phosphate. Second, the mitochondrial outer membrane enzyme glycerol-3-phosphate acyltransferase esterifies an acyl-group to the sn-1 position of sn-glycerol 3-phosphate to form 1-acyl-sn-glycerol 3-phosphate (lysophosphatidic acid or LPA). The next three steps are localized to the endoplasmic reticulum membrane. The enzyme 1-acyl-sn-glycerol-3-phosphate acyltransferase converts LPA into phosphatidic acid (1,2-diacyl-sn-glycerol 3-phosphate) by esterifying an acyl-group to the sn-2 position of the glycerol backbone. Next, magnesium-dependent phosphatidate phosphatase catalyzes the conversion of phosphatidic acid into diacylglycerol. Last, the enzyme diacylglycerol O-acyltransferase synthesizes triacylglycerol from diacylglycerol and a fatty acyl-CoA.

Proteins:
Glycerol-3-phosphate acyltransferase 1, mitochondrial (GPAM, Q9HCL2); Glycerol-3-phosphate dehydrogenase [NAD(+)], cytoplasmic (GPD1, P21695); 1-acyl-sn-glycerol-3-phosphate acyltransferase alpha (AGPAT1, Q99943); Diacylglycerol O-acyltransferase 1 (DGAT1, O75907); Phosphatidate phosphatase LPIN1 (LPIN1, Q14693)

Metabolites:
Coenzyme A; DG(18:0/22:0/0:0); Dihydroxyacetone phosphate; Docosanoyl-CoA; Eicosadienoyl-CoA; Glycerol 3-phosphate; Hydrogen Ion; LPA(18:0/0:0); NAD; NADH; PA(18:0/22:0); Phosphate; Stearoyl-CoA; TG(18:0/22:0/20:2(11Z,14Z)); Water

Reactions and transport:
1. NADH + Dihydroxyacetone phosphate + Hydrogen Ion => NAD + Glycerol 3-phosphate; enzyme: Glycerol-3-phosphate dehydrogenase [NAD(+)], cytoplasmic (GPD1)
2. Stearoyl-CoA + Glycerol 3-phosphate => Coenzyme A + LPA(18:0/0:0); enzyme: Glycerol-3-phosphate acyltransferase 1, mitochondrial (GPAM)
3. LPA(18:0/0:0) + Docosanoyl-CoA => Coenzyme A + PA(18:0/22:0); enzyme: 1-acyl-sn-glycerol-3-phosphate acyltransferase alpha (AGPAT1)
4. Water + PA(18:0/22:0) => DG(18:0/22:0/0:0) + Phosphate; enzyme: Phosphatidate phosphatase LPIN1 (LPIN1)
5. DG(18:0/22:0/0:0) + Eicosadienoyl-CoA => Coenzyme A + TG(18:0/22:0/20:2(11Z,14Z)); enzyme: Diacylglycerol O-acyltransferase 1 (DGAT1)

Linked pathways:
Glycolysis via Dihydroxyacetone phosphate

References:
PMID 18238778, PMID 21873652, PMID 16214399, PMID 8944226, PMID 24549054, PMID 7772607, PMID 14702039, PMID 17974005